One subsystem of Gut microbiome atlas model msp_0618, a genome-scale metabolic model of Turicimonas muris (metagenomic species pangenome msp_0618): 11 reactions.
The model file names no subsystems; reactions are grouped by the subsystem or pathway that their identifiers have in BiGG, VMH, KEGG or MetaCyc, so a group may be only a fragment of its pathway.

- 2-Oxoglutarate + L-Phenylalanine <=> L-Glutamate + Phenylpyruvate in the cytosol. L-Phenylalanine:2-oxoglutarate aminotransferase (EC 2.6.1.1, 2.6.1.1, 2.6.1.9, 2.6.1.5, 2.6.1.57, 2.6.1.58, 2.6.1.9), no gene assigned.
- O2 + Phenylpyruvate => CO2 + 2-Hydroxyphenylacetate in the cytosol. Phenylpyruvate:oxygen oxidoreductase (hydroxylating,decarboxylating) (EC 1.13.11.27), no gene assigned.
- 2-Oxoglutarate + D-Phenylalanine <=> Phenylpyruvate + D-Glutamate in the cytosol. D-Phenylalanine:2-oxoglutarate aminotransferase (EC 2.6.1.21), no gene assigned.
- CoA + 3-Oxoadipyl-CoA => Acetyl-CoA + Succinyl-CoA in the cytosol. Succinyl-CoA:acetyl-CoA C-acyltransferase (EC 2.3.1.16, 2.3.1.174), no gene assigned.
- H2O + Hippurate <=> Glycine + Benzoate in the cytosol. N-Benzoylglycine amidohydrolase (EC 3.5.1.32), no gene assigned.
- NAD + CoA + Benzoylformate => NADH + CO2 + Benzoyl-CoA in the cytosol. Phenylglyoxylate:NAD+ oxidoreductase (EC 1.2.1.58), no gene assigned.
- H2O + H+ + 2-Phenylacetamide <=> NH3 + PACT in the cytosol. 2-phenylacetamide amidohydrolase (EC 3.5.1.4), no gene assigned.
- H2O + 2-Hydroxy-6-oxonona-2,4-diene-1,9-dioate => Succinate + H+ + Oxopent-4-enoate in the cytosol. 2-hydroxy-6-ketonona-2,4-dienedioic acid hydrolase (EC 3.7.1.-), no gene assigned.
- H2O + Oxopent-4-enoate => 4-Hydroxy-2-oxovalerate in the cytosol. 2-oxopent-4-enoate hydratase (EC 4.2.1.80), no gene assigned.
- H2O + 2-Hydroxy-6-ketononatrienedioate => H+ + Fumarate + Oxopent-4-enoate in the cytosol. 2-hydroxy-6-ketononotrienedioate hydrolase (EC 3.7.1.-), no gene assigned.
- H2O + 5-Carboxy-2-pentenoyl-CoA => (3S)-3-Hydroxyadipyl-CoA in the cytosol. (3S)-3-hydroxyacyl-CoA hydro-lyase (EC 4.2.1.17), no gene assigned.

Subsystem: Phenylalanine metabolism